1496.2358.PATRIC.KEGGprot.bhi (csbl/cdifficile_diet_interactions): Cysteine and methionine metabolism
Organism: an organism or community that the file does not name
26 reactions and 39 genes.
The model file names no subsystems; reactions are grouped by the subsystem or pathway that their identifiers have in BiGG, VMH, KEGG or MetaCyc, so a group may be only a fragment of its pathway.
Identifiers like cdf:CD630_15950 are KEGG genes, often of other species, which seem to stand in for this genome's matching genes.

1. Serine Acetyltransferase (rxn27109_c), EC 2.3.1.30
   L-Serine + Acetyl-CoA <-> O-Acetyl-L-serine + CoA  (cytosol)
   Genes: cdf:CD630_15950 or bsym:CIT39_05030

2. Cysteine Synthase (rxn32343_c), EC 2.5.1.47, 2.5.1.65
   H2S + O-Acetyl-L-serine -> Acetate + L-Cysteine  (cytosol)
   Genes: pfla:Pflav_073950 or cdf:CD630_15940 or cdf:CD630_16650

3. L-Cysteine Hydrogen-Sulfide-Lyase (Deaminating; Pyruvate-Forming) (rxn33352_c), EC 4.1.99.1, 4.4.1.1, 4.4.1.28
   H2O + L-Cysteine -> NH3 + Pyruvate + H+ + H2S  (cytosol)
   Genes: fpe:Ferpe_0257 or cdc:CD196_2817 or cdf:CD630_26960 or mvu:Metvu_0638 or cdf:CD630_27330 or cdc:CD196_1806 or cdf:CD630_34410 or cdc:CD196_2330

4. L-Cystine L-Cysteine-Lyase (Deaminating) (rxn01735_c), EC 4.4.1.1, 4.4.1.8
   L-Cystine + H2O <-> Thiocysteine + NH3 + Pyruvate  (cytosol)
   Genes: fpe:Ferpe_0257 or cdc:CD196_2817 or cdf:CD630_26960 or cdf:CD630_27330 or cdc:CD196_1806 or cdf:CD630_34410 or cdc:CD196_2330

5. 3-Mercaptopyruvate:cyanide sulfurtransferase (rxn02229_c), EC 2.8.1.2
   Sulfite + Mercaptopyruvate <-> Pyruvate + H2S2O3  (cytosol)
   Genes: cdf:CD630_15350

6. O-Acetyl-L-Homoserine:Hydrogen Sulfide S-(3-Amino-3-Carboxypropyl)Transferase (rxn35281_c), EC 2.5.1.49, 4.2.99.10
   H2S + O-Acetyl-L-homoserine -> Acetate + Homocysteine  (cytosol)
   Genes: cdf:CD630_18250

7. ADENOSYLHOMOCYSTEINASE-RXN (rxn33400_c), EC 3.3.1.1
   H2O + S-Adenosyl-homocysteine <-> Homocysteine + Adenosine  (cytosol)
   Genes: prg:RB151_009590

8. 5-Methyltetrahydrofolate:L-homocysteine S-methyltransferase (rxn35345_c), EC 2.1.1.13
   5-Methyltetrahydrofolate + Homocysteine <-> L-Methionine + Tetrahydrofolate  (cytosol)
   Genes: cdf:CD630_35960 or eel:EUBELI_01383

9. L-Methionine methanethiol-lyase (deaminating) (rxn30731_c), EC 4.4.1.11
   L-Methionine + H2O -> 2-Oxobutyrate + MTTL + NH3  (cytosol)
   Genes: cdf:CD630_35770 or cbi:CLJ_B0032

10. 2-keto-4-methylthiobutyrate transamination (rxn32249_c), EC 2.6.1.5, 2.6.1.57
   4-methylthio 2-oxobutyrate + L-Glutamate <-> 2-Oxoglutarate + L-Methionine  (cytosol)
   Genes: cdf:CD630_23820 or mdv:C5Q96_00430

11. L-Cysteate:2-oxoglutarate aminotransferase (rxn33740_c), EC 2.6.1.1
   L-Cysteate + 2-Oxoglutarate <-> 3-Sulfopyruvate + L-Glutamate  (cytosol)
   Genes: cdf:CD630_13390 or pdc:CDIF630_03092 or cdf:CD630_01070

12. 3-Sulfino-L-Alanine:2-Oxoglutarate Aminotransferase (rxn33295_c), EC 2.6.1.1
   3-Sulfinoalanine + 2-Oxoglutarate <-> 3-Sulfinopyruvate + L-Glutamate  (cytosol)
   Genes: cdf:CD630_13390 or pdc:CDIF630_03092 or cdf:CD630_01070

13. Methionine Adenosyltransferase (rxn28979_c), EC 2.5.1.6
   H2O + ATP + L-Methionine -> Phosphate + PPi + S-Adenosyl-L-methionine + H+  (cytosol)
   Genes: cdf:CD630_01300

14. Adenosylmethionine Decarboxylase (rxn32132_c), EC 4.1.1.50
   S-Adenosyl-L-methionine + H+ -> S-Adenosylmethioninamine + CO2  (cytosol)
   Genes: cdf:CD630_08890

15. Putrescine Aminopropyltransferase (rxn28988_c), EC 2.5.1.16
   Putrescine + S-Adenosylmethioninamine <-> Spermidine + H+ + 5-Methylthioadenosine  (cytosol)
   Genes: cdf:CD630_08900

16. 5'-methylthioadenosine nucleosidase (rxn30734_c), EC 3.2.2.16, 3.2.2.9
   H2O + 5-Methylthioadenosine <-> 5-Methylthio-D-ribose + Adenine  (cytosol)
   Genes: cdf:CD630_26110

17. S-Adenosyl-L-homocysteine homocysteinylribohydrolase (rxn00143_c), EC 3.2.2.9
   H2O + S-Adenosyl-homocysteine <-> S-Ribosylhomocysteine + Adenine  (cytosol)
   Genes: cdf:CD630_26110

18. S-(5-deoxy-D-ribos-5-yl)-L-homocysteine homocysteine-lyase[(4S)-4,5-dihydroxypentan-2,3-dione-forming] (rxn14169_c), EC 4.4.1.21
   S-Ribosylhomocysteine -> N-(3-Oxododecanoyl)homoserine lactone + Homocysteine  (cytosol)
   Genes: cdf:CD630_35980

19. S-Adenosylmethioninamine:Spermidine 3-Aminopropyltransferase (rxn34576_c), EC 2.5.1.16, 2.5.1.22
   Spermine + H+ + 5-Methylthioadenosine <-> Spermidine + S-Adenosylmethioninamine  (cytosol)
   Genes: cdf:CD630_08900

20. DNA (cytosine-5-)-methyltransferase (rxn35283_c), EC 2.1.1.37
   DNA cytosine + S-Adenosyl-L-methionine <-> DNA 5-methylcytosine + S-Adenosyl-homocysteine + H+  (cytosol)
   Genes: kan:IMCC3317_00230 or rto:RTO_14860 or dsw:QR90_05065 or cad:Curi_c08000 or ebh:BSEPE_1405

21. Beta-cystathionase (rxn30634_c), EC 4.4.1.8
   (2R)-2-azaniumyl-4-{[(2R)-2-azaniumyl-2-carboxylatoethyl]sulfanyl}butanoate + H2O -> NH3 + Pyruvate + Homocysteine  (cytosol)
   Genes: fpe:Ferpe_0257 or cdc:CD196_2817 or cdf:CD630_26960 or cdf:CD630_27330 or cdc:CD196_1806 or cdf:CD630_34410 or cdc:CD196_2330

22. 3-Sulfino-L-alanine 4-carboxy-lyase (rxn00624_c), EC 4.1.1.12
   3-Sulfinoalanine + H+ <-> Sulfur dioxide + L-Alanine  (cytosol)
   Genes: cdf:CD630_25150

23. Homoserine O-Succinyltransferase (rxn33981_c), EC 2.3.1.46
   Succinyl-CoA + L-Homoserine -> O-Succinyl-L-homoserine + CoA  (cytosol)
   Genes: cdf:CD630_18260

24. Acetyl-CoA:L-homoserine O-acetyltransferase (rxn01303_c), EC 2.3.1.31
   Acetyl-CoA + L-Homoserine -> O-Acetyl-L-homoserine + CoA  (cytosol)
   Genes: cdf:CD630_18260

25. 3-Mercaptolactate:NAD+ oxidoreductase (rxn02228_c), EC 1.1.1.27
   3-Mercaptolactate + NAD <-> Mercaptopyruvate + NADH + H+  (cytosol)
   Genes: cdf:CD630_21640

26. L-Serine hydro-lyase (deaminating) (rxn00426_c), EC 4.3.1.17
   L-Serine <-> Dehydroalanine + H2O  (cytosol)
   Genes: cdf:CD630_32220